flavin biosynthesis I (bacteria and plants) in an organism or community that the file does not name
Subsystem of GCA_030296915.1 (dienerlab/2026_strain_course), a genome-scale metabolic model of an organism or community that the file does not name. It holds 6 reactions and 4 genes.

1. GTP 7,8-8,9-dihydrolase (diphosphate-forming) (rxn00300_c0), EC 3.5.4.25
   3 H2O + GTP -> PPi + 3 H+ + Formate + 2,5-Diamino-6-(5'-phosphoribosylamino)-4-pyrimidineone  (cytosol)
   Genes: AP028031_1_642
   KEGG R00425; MetaNetX MNXR100455

2. 2,5-Diamino-6-hydroxy-4-(5-phosphoribosylamino)-pyrimidine 2-aminohydrolase (rxn02475_c0), EC 3.5.4.26
   H2O + H+ + 2,5-Diamino-6-(5'-phosphoribosylamino)-4-pyrimidineone -> NH3 + 5-Amino-6--5-phosphoribosylaminouracil  (cytosol)
   Genes: AP028031_1_640
   KEGG R03459; MetaNetX MNXR97435

3. 5-amino-6-(5-phosphoribitylamino)uracil:NADP+ 1'-oxidoreductase (rxn02474_c0), EC 1.1.1.193
   NADP + 5-Amino-6--5-phosphoribitylaminouracil <-> H+ + NADPH + 5-Amino-6--5-phosphoribosylaminouracil  (cytosol)
   Genes: AP028031_1_640
   KEGG R03458; MetaNetX MNXR95898

4. 2,5-diamino-6-ribitylamino-4(3H)-pyrimidinone 5'-phosphate deaminase (rxn10506_c0), EC 3.5.4.26
   H2O + H+ + 2,5-diamino-6-ribitylamino-4(3H)-pyrimidinone 5'-phosphate -> NH3 + 5-Amino-6--5-phosphoribitylaminouracil  (cytosol)
   Genes: AP028031_1_640
   KEGG R09377; MetaNetX MNXR112805

5. 6,7-Dimethyl-8-(1-D-ribityl)lumazine:6,7-dimethyl-8-(1-D-ribityl)lumazine 2,3-butanediyltransferase (rxn00048_c0), EC 2.5.1.9
   H+ + 2 6-7-Dimethyl-8--1-D-ribityllumazine -> Riboflavin + 4--1-D-Ribitylamino-5-aminouracil  (cytosol)
   Genes: AP028031_1_641
   KEGG R00066; MetaNetX MNXR103430

6. 5-amino-6-(D-ribitylamino)uracil butanedionetransferase (rxn03080_c0), EC 2.5.1.78
   4--1-D-Ribitylamino-5-aminouracil + 3-4-dihydroxy-2-butanone4-phosphate <-> 2 H2O + Phosphate + H+ + 6-7-Dimethyl-8--1-D-ribityllumazine  (cytosol)
   Genes: AP028031_1_643
   KEGG R04457; MetaNetX MNXR97501